One subsystem of AGORA2 Mycobacterium avium subsp paratuberculosis S5, a genome-scale metabolic model of Mycobacterium avium subsp paratuberculosis S5, version 2.01: 4 reactions and 13 genes.
Reactions are grouped by the subsystem they have in other AGORA2 strains.

1. Retinol Dehydrogenase (All-Trans), EC 1.1.1.1, 1.1.1.105
   NAD+ + All-trans-Retinol <=> H+ + NADH + All-trans-Retinal  (cytoplasm)
   Genes: WP_003879036.1 or D522_RS19035 or WP_003877947.1 or D522_RS19010 or WP_003873252.1 or D522_RS09600 or D522_RS16385 or WP_003874174.1 or D522_RS18565 or D522_RS09395
   Rhea 21287; KEGG R02124; MetaNetX MNXR103439

2. Retinol Isomerase (11-Cis), EC 5.2.1.7
   All-trans-Retinol <=> 11-cis-retinol  (cytoplasm)
   Genes: WP_003877646.1
   MetaNetX MNXR104002

3. Long-Chain-Alcohol O-Fatty-Acyltransferase, EC 2.3.1.75, 2.3.1.76, 2.3.1.135
   Palmitoyl-CoA (n-C16:0CoA) + 11-cis-retinol <=> 11-Cis-Retinyl-Palmitate + CoA  (cytoplasm)
   Genes: WP_003879266.1 or D522_RS20350
   KEGG R08381

4. Acyl-CoA:retinol O-acyltransferase
   Acyl coenzyme A + All-trans-Retinol <=> Retinyl Ester + CoA + H+  (cytoplasm)
   Genes: WP_003879266.1 or D522_RS20350

Subsystem: Vitamin A metabolism